Lipopolysaccharide biosynthesis in Holdemanella biformis DSM 3989
Subsystem of . (ModelSEED/MicrobiomeNotebooks), a genome-scale metabolic model of Holdemanella biformis DSM 3989. It holds 3 reactions and 2 genes.
The model file names no subsystems; reactions are grouped by the subsystem or pathway that their identifiers have in BiGG, VMH, KEGG or MetaCyc, so a group may be only a fragment of its pathway.

- Sedoheptulose7-phosphate ⇌ D-Glycero-D-manno-heptose7-phosphate in the cytosol. D-glycero-beta-D-manno-heptose-7-phosphate aldose-ketose-isomerase (EC 5.3.1.28), encoded by KJCAKO_02750.
- Sedoheptulose7-phosphate ⇌ (5R)-5-[(1R)-1-hydroxy-2-(phosphonatooxy)ethyl]-alpha-D-lyxopyranose in the cytosol. D-glycero-alpha-D-manno-heptose 7-phosphate aldose-ketose-isomerase (EC 5.3.1.28), encoded by KJCAKO_02750.
- ATP + (5R)-5-[(1R)-1-hydroxy-2-(phosphonatooxy)ethyl]-alpha-D-lyxopyranose ⇌ ADP + H+ + (5R)-5-[(1R)-1-hydroxy-2-(phosphonatooxy)ethyl]-1-O-phosphonato-alpha-D-lyxopyranose in the cytosol. ATP:D-glycero-alpha-D-manno-heptose 7-phosphate 1-phosphotransferase (EC 2.7.1.168), encoded by KJCAKO_02740.